One subsystem of Psychrobacter_sp_A36_bc80_testmultiplegenomes (TheMEMOLab/SalmonMicrobialGenomeAtlas_SMGA), a genome-scale metabolic model of an organism or community that the file does not name: 9 reactions and 19 genes.

reaction | equation | compartment | EC | gene rule | PMID
Acetyl Coenzyme A C-Acetyltransferase | 2 Acetyl-CoA <-> Acetoacetyl-CoA + CoA | cytosol | 2.3.1.9 | (Psychrobacter_sp._A36_bc80__testmultiplegenomes.RAST.CDS.3535 or Psychrobacter_sp._A36_bc80__testmultiplegenomes.RAST.CDS.201 or Psychrobacter_sp._A36_bc80__testmultiplegenomes.RAST.CDS.3041 or Psychrobacter_sp._A36_bc80__testmultiplegenomes.RAST.CDS.3536) or (Psychrobacter_sp._A36_bc80__testmultiplegenomes.RAST.CDS.3536 or Psychrobacter_sp._A36_bc80__testmultiplegenomes.RAST.CDS.1223 or Psychrobacter_sp._A36_bc80__testmultiplegenomes.RAST.CDS.1222 or Psychrobacter_sp._A36_bc80__testmultiplegenomes.RAST.CDS.3143 or Psychrobacter_sp._A36_bc80__testmultiplegenomes.RAST.CDS.201 or Psychrobacter_sp._A36_bc80__testmultiplegenomes.RAST.CDS.3535 or Psychrobacter_sp._A36_bc80__testmultiplegenomes.RAST.CDS.1224) | -
anthranilate synthase | chorismate + L-glutamine -> anthranilate + L-glutamate + H+ + Pyruvate | cytosol | 4.1.3.27 | (Psychrobacter_sp._A36_bc80__testmultiplegenomes.RAST.CDS.3912 or Psychrobacter_sp._A36_bc80__testmultiplegenomes.RAST.CDS.1658) and (Psychrobacter_sp._A36_bc80__testmultiplegenomes.RAST.CDS.2751 or Psychrobacter_sp._A36_bc80__testmultiplegenomes.RAST.CDS.1657 or Psychrobacter_sp._A36_bc80__testmultiplegenomes.RAST.CDS.1656) | -
anthranilate phosphoribosyltransferase | anthranilate + 5-Phospho-alpha-D-ribose 1-diphosphate -> Diphosphate + N-(5-Phospho-D-ribosyl)anthranilate | cytosol | 2.4.2.18 | Psychrobacter_sp._A36_bc80__testmultiplegenomes.RAST.CDS.2753 or Psychrobacter_sp._A36_bc80__testmultiplegenomes.RAST.CDS.2752 | -
phosphoribosylanthranilate isomerase | N-(5-Phospho-D-ribosyl)anthranilate <-> 1-(2-Carboxyphenylamino)-1-deoxy-D-ribulose 5-phosphate | cytosol | 5.3.1.24 | Psychrobacter_sp._A36_bc80__testmultiplegenomes.RAST.CDS.3817 | -
indole-3-glycerol-phosphate synthase | 1-(2-Carboxyphenylamino)-1-deoxy-D-ribulose 5-phosphate + H+ -> C-(3-Indolyl)-glycerol 3-phosphate + CO2 + H2O | cytosol | 4.1.1.48 | Psychrobacter_sp._A36_bc80__testmultiplegenomes.RAST.CDS.2754 | -
tryptophan synthase (indoleglycerol phosphate) | C-(3-Indolyl)-glycerol 3-phosphate + L-serine -> Glyceraldehyde 3-phosphate + H2O + L-tryptophan | cytosol | 4.2.1.20 | Psychrobacter_sp._A36_bc80__testmultiplegenomes.RAST.CDS.3814 and Psychrobacter_sp._A36_bc80__testmultiplegenomes.RAST.CDS.3816 | -
(1S,2R)-1-C-(indol-3-yl)glycerol 3-phosphate | C-(3-Indolyl)-glycerol 3-phosphate <-> Glyceraldehyde 3-phosphate + Indole | cytosol | - | Psychrobacter_sp._A36_bc80__testmultiplegenomes.RAST.CDS.3814 and Psychrobacter_sp._A36_bc80__testmultiplegenomes.RAST.CDS.3816 | -
tryptophan synthase (indole) | Indole + L-serine -> H2O + L-tryptophan | cytosol | 4.2.1.122, 4.2.1.20 | Psychrobacter_sp._A36_bc80__testmultiplegenomes.RAST.CDS.3816 and Psychrobacter_sp._A36_bc80__testmultiplegenomes.RAST.CDS.3814 | -
anthranilate synthase 2 | chorismate + Ammonium -> anthranilate + H2O + H+ + Pyruvate | cytosol | 4.1.3.27 | (Psychrobacter_sp._A36_bc80__testmultiplegenomes.RAST.CDS.3912 or Psychrobacter_sp._A36_bc80__testmultiplegenomes.RAST.CDS.1658) and (Psychrobacter_sp._A36_bc80__testmultiplegenomes.RAST.CDS.1657 or Psychrobacter_sp._A36_bc80__testmultiplegenomes.RAST.CDS.2751 or Psychrobacter_sp._A36_bc80__testmultiplegenomes.RAST.CDS.1656) | -

Subsystem: Tryptophan metabolism